Cardiolipin Biosynthesis CL(18:0/18:1(9Z)/18:2(9Z,12Z)/20:0) (SMP0081319, PW082335)

Organism: Arabidopsis thaliana
Category: Metabolic

Summary
Cardiolipin (CL) is an important component of the inner mitochondrial membrane, and it is essential for the optimal function of numerous enzymes that are involved in mitochondrial energy metabolism (Wikipedia). Cardiolipin biosynthesis occurs mainly in the mitochondria. All membrane-localized enzymes are coloured dark green in the image. First, dihydroxyacetone phosphate (or glycerone phosphate) from glycolysis is used by the chloroplastic enzyme glycerol-3-phosphate dehydrogenase [NAD(+)] to synthesize sn-glycerol 3-phosphate. Second, the mitochondrial enzyme glycerol-3-phosphate acyltransferase esterifies an acyl-group to the sn-1 position of sn-glycerol 3-phosphate to form 1-acyl-sn-glycerol 3-phosphate (lysophosphatidic acid or LPA). Third, the enzyme 1-acyl-sn-glycerol-3-phosphate acyltransferase converts LPA into phosphatidic acid (PA or 1,2-diacyl-sn-glycerol 3-phosphate) by esterifying an acyl-group to the sn-2 position of the glycerol backbone. PA is then transferred to the inner mitochondrial membrane to continue cardiolipin synthesis. Fourth, magnesium-dependent phosphatidate cytidylyltransferase catalyzes the conversion of PA into CDP-diacylglycerol. Fifth, CDP-diacylglycerol--glycerol-3-phosphate 3-phosphatidyltransferase synthesizes phosphatidylglycerophosphate (PGP). Sixth, phosphatidylglycerophosphatase and protein-tyrosine phosphatase dephosphorylates PGP to form phosphatidylglycerol (PG). Last, cardiolipin synthase catalyzes the synthesis of cardiolipin by transferring a phosphatidyl group from a second CDP-diacylglycerol to PG. It requires a divalent metal cation cofactor.

Reactions
1. NADH + Dihydroxyacetone phosphate + Hydrogen Ion => NAD + Glycerol 3-phosphate; catalysed by Glycerol-3-phosphate dehydrogenase [NAD(+)], chloroplastic (DHAPRD)
2. Stearoyl-CoA + Glycerol 3-phosphate => Coenzyme A + LPA(18:0/0:0); catalysed by glycerol-3-phosphate acyltransferase 1 (GPAT1)
3. LPA(18:0/0:0) + Oleoyl-CoA => Coenzyme A + PA(18:0/18:1(9Z)); catalysed by 1-acyl-sn-glycerol-3-phosphate acyltransferase 3 (LPAT3)
4. Transport: PA(18:0/18:1(9Z)) [Mitochondrial Outer Membrane] => PA(18:0/18:1(9Z)) [Mitochondrial Inner Membrane]
5. Cytidine triphosphate + PA(18:0/18:1(9Z)) => CDP-DG(18:0/18:1(9Z)) + Pyrophosphate; catalysed by Phosphatidate cytidylyltransferase 1 (CDS1); EC 2.7.7.41
6. CDP-DG(18:0/18:1(9Z)) + Glycerol 3-phosphate => Cytidine monophosphate + PGP(18:0/18:1(9Z)); catalysed by CDP-diacylglycerol--glycerol-3-phosphate 3-phosphatidyltransferase 1, chloroplastic (PGP1); EC 2.7.8.5
7. Water + PGP(18:0/18:1(9Z)) => PG(18:0/18:1(9Z)) + Phosphate; catalysed by Putative dual specificity protein phosphatase DSP8 (AT2G35680)
8. PG(18:0/18:1(9Z)) + CDP-DG(18:2(9Z,12Z)/20:0) => Cytidine monophosphate + CL(18:0/18:1(9Z)/18:2(9Z,12Z)/20:0); catalysed by Cardiolipin synthase (CMP-forming), mitochondrial (CLS)

Linked pathways
Glycolysis via Dihydroxyacetone phosphate

Proteins
Cardiolipin synthase (CMP-forming), mitochondrial (CLS, Q93YW7); Phosphatidate cytidylyltransferase 1 (CDS1, O04928); 1-acyl-sn-glycerol-3-phosphate acyltransferase 3 (LPAT3, Q9SYC8); Putative dual specificity protein phosphatase DSP8 (AT2G35680, Q9ZQP1); glycerol-3-phosphate acyltransferase 1 (GPAT1, Q9SHJ5); CDP-diacylglycerol--glycerol-3-phosphate 3-phosphatidyltransferase 1, chloroplastic (PGP1, O80952); Glycerol-3-phosphate dehydrogenase [NAD(+)] 1, chloroplastic (DHAPRD, Q9SCX9)

Metabolites
CDP-DG(18:0/18:1(9Z)); CDP-DG(18:2(9Z,12Z)/20:0); CL(18:0/18:1(9Z)/18:2(9Z,12Z)/20:0); Coenzyme A; Cytidine monophosphate; Cytidine triphosphate; Dihydroxyacetone phosphate; Glycerol 3-phosphate; Hydrogen Ion; LPA(18:0/0:0); NAD; NADH; Oleoyl-CoA; PA(18:0/18:1(9Z)); PG(18:0/18:1(9Z)); PGP(18:0/18:1(9Z)); Phosphate; Pyrophosphate; Stearoyl-CoA; Water